Heme synthesis in Streptococcus pneumoniae GA52306
Subsystem of AGORA2 Streptococcus pneumoniae GA52306, a genome-scale metabolic model of Streptococcus pneumoniae GA52306, version 2.01. It holds 7 reactions and 2 genes.

1. Ferrochelatase, Cytosol (FCLTc)
   Fe2+ + Protoporphyrin -> 2 H+ + Protoheme  (cytosol)
   Genes: SPAR115_RS08020
   MetaNetX MNXR70157

2. glutamate-1-semialdehyde aminotransferase (G1SAT), EC 5.4.3.8
   L-Glutamate 1-semialdehyde <-> 5-Amino-4-oxopentanoate  (cytosol)
   MetaNetX MNXR2422

3. Porphobilinogen Synthase (PPBNGS), EC 4.2.1.24
   2 5-Amino-4-oxopentanoate -> 2 H2O + H+ + Porphobilinogen  (cytosol)
   Rhea 24067; KEGG R00036; MetaNetX MNXR103095

4. Hydroxymethylbilane Synthase (HMBS), EC 2.5.1.61, 4.3.1.8
   H2O + 4 Porphobilinogen -> Hydroxymethylbilane + 4 Ammonium  (cytosol)
   Rhea 13188; KEGG R00084; MetaNetX MNXR100658

5. Uroporphyrinogen-Iii Synthase (UPP3S), EC 4.2.1.75
   Hydroxymethylbilane -> H2O + Uroporphyrinogen III  (cytosol)
   KEGG R03165; MetaNetX MNXR105139

6. Uroporphyrinogen Decarboxylase (Uroporphyrinogen Iii) (UPPDC1), EC 4.1.1.37
   4 H+ + Uroporphyrinogen III -> 4 CO2 + Coproporphyrinogen III  (cytosol)
   KEGG R03197; MetaNetX MNXR105140

7. Coproporphyrinogen Oxidase (O2 Required) (CPPPGO), EC 1.3.3.3
   Coproporphyrinogen III + 2 H+ + O2 -> 2 CO2 + 2 H2O + Protoporphyrinogen IX  (cytosol)
   Genes: SPAR115_RS09705
   Rhea 18260; KEGG R03220; MetaNetX MNXR96880